The Consensus Genome-Scale Metabolic Model of Yeast (hongzhonglu/digital_cell_course): One carbon pool by folate
Organism: Saccharomyces cerevisiae S288C
7 reactions and 4 genes.

- 5,10-methylenetetrahydrofolate + H+ + NADPH => 5-methyltetrahydrofolate + NADP(+) in the cytoplasm. 5,10-methylenetetrahydrofolate reductase (NADPH) (EC 1.5.1.20), encoded by MET13 [YGL125W] or MET12 [YPL023C]. PMID 21623372. KEGG R01224; MetaNetX MNXR101752. model.S(601,63) curated (PR #222)
- 5,10-methylenetetrahydrofolate + NADP(+) <=> 5,10-methenyl-THF + NADPH in the cytoplasm. methylenetetrahydrofolate dehydrogenase (NADP) (EC 1.5.1.5, 3.5.4.9, 6.3.4.3), encoded by ADE3 [YGR204W]. KEGG R01220; MetaNetX MNXR101749.
- 5,10-methenyl-THF + H2O <=> 10-formyl-THF + H+ in the cytoplasm. methenyltetrahydrofolate cyclohydrolase (EC 1.5.1.5, 3.5.4.9, 6.3.4.3), encoded by ADE3 [YGR204W]. KEGG R01655; MetaNetX MNXR101748.
- ATP + formate + THF <=> 10-formyl-THF + ADP + phosphate in the cytoplasm. formate-tetrahydrofolate ligase (EC 1.5.1.5, 3.5.4.9, 6.3.4.3), encoded by ADE3 [YGR204W]. PMID 10871621, 1916088, 8852837. KEGG R00943; MetaNetX MNXR99672.
- ATP + formate + THF <=> 10-formyl-THF + ADP + phosphate in the mitochondrion. formate-tetrahydrofolate ligase (EC 1.5.1.5, 3.5.4.9, 6.3.4.3), encoded by MIS1 [YBR084W]. PMID 10871621, 1916088, 8852837. KEGG R00943; MetaNetX MNXR99672.
- 5,10-methenyl-THF + H2O <=> 10-formyl-THF + H+ in the mitochondrion. methenyltetrahydrifikate cyclohydrolase (EC 1.5.1.5, 3.5.4.9, 6.3.4.3), encoded by MIS1 [YBR084W]. KEGG R01655; MetaNetX MNXR101748.
- 5,10-methylenetetrahydrofolate + NADP(+) <=> 5,10-methenyl-THF + NADPH in the mitochondrion. methylenetetrahydrofolate dehydrogenase (NADP) (EC 1.5.1.5, 3.5.4.9, 6.3.4.3), encoded by MIS1 [YBR084W]. PMID 10871621, 1916088, 8852837. KEGG R01220; MetaNetX MNXR101749.

Genes: MET13, MET12, ADE3, MIS1